Steroid degradation in Pseudomonas aeruginosa B136-33
Subsystem of Path2Models BMID000000142594, a genome-scale metabolic model of Pseudomonas aeruginosa B136-33. It holds 1 reaction and 1 gene.
The model assigns no subsystems; reactions are grouped by the KEGG pathway of their KEGG reaction, so a group may be only a fragment of its pathway. Arrows are two-way because the pipeline did not curate directions.

1. androsta-1,4-diene-3,17-dione,NADH:oxygen oxidoreductase (9alpha-hydroxylating), EC 1.14.13.142
   H2O + 9alpha-hydroxyandrosta-1,4-diene-3,17-dione + NAD(+) <=> H(+) + NADH(2-) + androsta-1,4-diene-3,17-dione + dioxygen  (intracellular)
   Genes: G655_23840